One subsystem of KBase model GCF_000018665.1, a genome-scale metabolic model of Delftia acidovorans SPH-1: 19 reactions and 20 genes.
The model file names no subsystems; reactions are grouped by the subsystem or pathway that their identifiers have in BiGG, VMH, KEGG or MetaCyc, so a group may be only a fragment of its pathway.

1. ATP:shikimate 3-phosphotransferase, EC 2.7.1.71
   ATP + Shikimate <-> ADP + H+ + 3-phosphoshikimate  (cytosol)
   Genes: DACI_RS28200

2. Phosphoenolpyruvate:3-phosphoshikimate 5-O-(1-carboxyvinyl)-transferase, EC 2.5.1.19
   Phosphoenolpyruvate + 3-phosphoshikimate <-> Phosphate + 5-O--1-Carboxyvinyl-3-phosphoshikimate  (cytosol)
   Genes: DACI_RS23800

3. 5-O-(1-Carboxyvinyl)-3-phosphoshikimate phosphate-lyase (chorismate-forming), EC 4.2.3.5
   5-O--1-Carboxyvinyl-3-phosphoshikimate -> Phosphate + Chorismate  (cytosol)
   Genes: aroC [DACI_RS25060]

4. Chorismate pyruvate-lyase (amino-accepting), EC 4.1.3.27
   L-Glutamine + Chorismate -> Pyruvate + L-Glutamate + H+ + Anthranilate  (cytosol)
   Genes: trpE [DACI_RS03840] and DACI_RS03920

5. N-(5-Phospho-D-ribosyl)anthranilate:pyrophosphate phosphoribosyl-transferase, EC 2.4.2.18
   Anthranilate + PRPP -> PPi + H+ + N-5-phosphoribosyl-anthranilate  (cytosol)
   Genes: trpD [DACI_RS03925]

6. N-(5-Phospho-beta-D-ribosyl)anthranilate ketol-isomerase, EC 5.3.1.24
   N-5-phosphoribosyl-anthranilate -> 1-(2-carboxyphenylamino)-1-deoxyribulose 5-phosphate  (cytosol)

7. 1-(2-Carboxyphenylamino)-1-deoxy-D-ribulose-5-phosphate carboxy-lyase(cyclizing), EC 4.1.1.48
   H+ + 1-(2-carboxyphenylamino)-1-deoxyribulose 5-phosphate -> H2O + CO2 + Indoleglycerol phosphate  (cytosol)
   Genes: trpC [DACI_RS03930]

8. (1S,2R)-1-C-(indol-3-yl)glycerol 3-phosphate D-glyceraldehyde-3-phosphate-lyase, EC 4.1.2.8, 4.2.1.20
   Indoleglycerol phosphate <-> Glyceraldehyde3-phosphate + indol  (cytosol)
   Genes: trpA [DACI_RS26505] and trpB [DACI_RS26500]

9. L-serine hydro-lyase (adding indole; L-tryptophan-forming), EC 4.2.1.122, 4.2.1.20
   L-Serine + indol -> H2O + L-Tryptophan  (cytosol)
   Genes: trpA [DACI_RS26505] and trpB [DACI_RS26500]

10. chorismate pyruvate-lyase (amino-accepting; anthranilate-forming), EC 4.1.3.27
   NH3 + Chorismate -> H2O + Pyruvate + H+ + Anthranilate  (cytosol)
   Genes: trpE [DACI_RS03840] and DACI_RS03920

11. Chorismate pyruvatemutase, EC 5.4.99.5
   Chorismate -> Prephenate  (cytosol)

12. Prephenate:NAD+ oxidoreductase(decarboxylating), EC 1.3.1.12
   NAD + Prephenate -> NADH + CO2 + p-hydroxyphenylpyruvate  (cytosol)
   Genes: DACI_RS23795

13. Prephenate:NADP+ oxidoreductase(decarboxylating), EC 1.3.1.13
   NADP + Prephenate -> NADPH + CO2 + p-hydroxyphenylpyruvate  (cytosol)
   Genes: DACI_RS23795

14. prephenate hydro-lyase (decarboxylating; phenylpyruvate-forming), EC 4.2.1.51, 4.2.1.91
   H+ + Prephenate -> H2O + CO2 + Phenylpyruvate  (cytosol)
   Genes: pheA [DACI_RS23790] or (DACI_RS09320 and DACI_RS03755)

15. L-arogenate:2-oxoglutarate aminotransferase, EC 2.6.1.57, 2.6.1.78
   Oxaloacetate + Pretyrosine <-> L-Aspartate + Prephenate  (cytosol)
   Genes: DACI_RS20080

16. Shikimate:NADP+ 3-oxidoreductase, EC 1.1.1.25, 1.1.1.282
   NADP + Shikimate <-> NADPH + H+ + 3-Dehydroshikimate  (cytosol)
   Genes: aroE [DACI_RS07430] and DACI_RS22355

17. Phosphoenolpyruvate:D-erythrose-4-phosphate C-(1-carboxyvinyl)transferase (phosphate hydrolysing, 2-carboxy-2-oxoethyl-forming), EC 2.5.1.54, 4.1.2.15
   H2O + Phosphoenolpyruvate + D-Erythrose4-phosphate -> Phosphate + DAHP  (cytosol)
   Genes: DACI_RS10205 and DACI_RS07465

18. 2-Dehydro-3-deoxy-D-arabino-heptonate 7-phosphate phosphate-lyase (cyclyzing), EC 4.2.3.4
   DAHP -> Phosphate + 5-Dehydroquinate  (cytosol)
   Genes: aroB [DACI_RS28195]

19. 3-Dehydroquinate hydro-lyase, EC 4.2.1.10
   5-Dehydroquinate -> H2O + 3-Dehydroshikimate  (cytosol)
   Genes: aroQ [DACI_RS22340] and aroQ [DACI_RS12455]

Genes: trpA, trpB, DACI_RS28200, DACI_RS23795, aroB, trpE, DACI_RS03920, aroE, DACI_RS22355, pheA, DACI_RS09320, DACI_RS03755, aroC, DACI_RS20080, trpD, DACI_RS23800, aroQ, DACI_RS10205, DACI_RS07465, trpC

Subsystem: Phenylalanine, tyrosine and tryptophan biosynthesis